Metabolic pathways - Verticillium alfalfae (part 2 of 9)
KEGG pathway val01100
Organism: Verticillium alfalfae (Eukaryotes > Fungi > Ascomycetes > Sordariomycetes)
Projected from a reference pathway through KEGG orthologs, so not all of it need apply to this organism.

[Tryptophan biosynthesis, chorismate => tryptophan (module M00023, complete in this genome)]
4. 1-(2-Carboxyphenylamino)-1-deoxy-D-ribulose 5-phosphate <=> Indoleglycerol phosphate. 1-(2-Carboxyphenylamino)-1-deoxy-D-ribulose 5-phosphate <=> Indoleglycerol phosphate + CO2 + H2O (R03508, EC 4.1.1.48). Catalysed by anthranilate synthase / indole-3-glycerol phosphate synthase / phosphoribosylanthranilate isomerase: VDBG_06681.
5. Indoleglycerol phosphate <=> L-Tryptophan. L-Serine + Indoleglycerol phosphate <=> L-Tryptophan + D-Glyceraldehyde 3-phosphate + H2O (R02722, EC 4.2.1.20). Catalysed by tryptophan synthase: VDBG_04023.

[Tyrosine degradation, tyrosine => homogentisate (module M00044, complete in this genome)]
1. L-Tyrosine <=> 3-(4-Hydroxyphenyl)pyruvate. L-Tyrosine + 2-Oxoglutarate <=> 3-(4-Hydroxyphenyl)pyruvate + L-Glutamate (R00734, EC 2.6.1.1, 2.6.1.5, 2.6.1.57, 2.6.1.9). Catalysed by histidinol-phosphate aminotransferase: VDBG_00987; aromatic amino acid aminotransferase I / 2-aminoadipate transaminase: VDBG_04940; aspartate aminotransferase, mitochondrial: VDBG_04026. Alternatively: L-Tyrosine + H2O + Oxygen <=> 3-(4-Hydroxyphenyl)pyruvate + Ammonia + Hydrogen peroxide (R00729, EC 1.4.3.2). Catalysed by L-amino-acid oxidase: VDBG_03155, VDBG_09898.
2. 3-(4-Hydroxyphenyl)pyruvate <=> Homogentisate. 3-(4-Hydroxyphenyl)pyruvate + Oxygen <=> Homogentisate + CO2 (R02521, EC 1.13.11.27). Catalysed by 4-hydroxyphenylpyruvate dioxygenase: VDBG_03010.
3. Homogentisate <=> 4-Maleylacetoacetate. Homogentisate + Oxygen <=> 4-Maleylacetoacetate (R02519, EC 1.13.11.5). Catalysed by homogentisate 1,2-dioxygenase: VDBG_07081, VDBG_08479, VDBG_09166, VDBG_09257.
4. 4-Maleylacetoacetate <=> 4-Fumarylacetoacetate (R03181, EC 5.2.1.2). Catalysed by maleylacetoacetate isomerase: VDBG_03147.
5. 4-Fumarylacetoacetate <=> Acetoacetate + Fumarate. Acetoacetate + Fumarate <=> 4-Fumarylacetoacetate + H2O (R01364, EC 3.7.1.2). Catalysed by fumarylacetoacetase: VDBG_02614, VDBG_03148, VDBG_09167.

[Glyoxylate cycle (module M00012, complete in this genome)]
1. Acetyl-CoA + Oxaloacetate <=> Citrate. Reaction R00351 (VDBG_03035), as in step 1 of module M00010.
2. Citrate <=> cis-Aconitate. Reaction R01325 (VDBG_07434, VDBG_07685), as in step 2 of module M00010.
3. cis-Aconitate <=> Isocitrate. Reaction R01900 (VDBG_07434, VDBG_07685), as in step 2 of module M00010.
4. Isocitrate <=> Glyoxylate. Isocitrate <=> Succinate + Glyoxylate (R00479, EC 4.1.3.1). Catalysed by isocitrate/methylisocitrate lyase: VDBG_00323, VDBG_02299.
5. Acetyl-CoA + Glyoxylate <=> (S)-Malate. (S)-Malate + CoA <=> Acetyl-CoA + H2O + Glyoxylate (R00472, EC 2.3.3.9). Catalysed by malate synthase: VDBG_01777.
6. (S)-Malate <=> Oxaloacetate. (S)-Malate + NAD+ <=> Oxaloacetate + NADH + H+ (R00342, EC 1.1.1.37). Catalysed by malate dehydrogenase: VDBG_08589, VDBG_08654.

[Threonine biosynthesis, aspartate => homoserine => threonine (module M00018, complete in this genome)]
1. L-Aspartate <=> 4-Phospho-L-aspartate. ATP + L-Aspartate <=> ADP + 4-Phospho-L-aspartate (R00480, EC 2.7.2.4). Catalysed by aspartate kinase: VDBG_04170.
2. 4-Phospho-L-aspartate <=> L-Aspartate 4-semialdehyde. L-Aspartate 4-semialdehyde + Orthophosphate + NADP+ <=> 4-Phospho-L-aspartate + NADPH + H+ (R02291, EC 1.2.1.11). Catalysed by aspartate-semialdehyde dehydrogenase: VDBG_02000.
3. L-Aspartate 4-semialdehyde <=> L-Homoserine. L-Homoserine + NAD+ <=> L-Aspartate 4-semialdehyde + NADH + H+ (R01773, EC 1.1.1.3). Catalysed by homoserine dehydrogenase: VDBG_08211. Alternatively: L-Homoserine + NADP+ <=> L-Aspartate 4-semialdehyde + NADPH + H+ (R01775, EC 1.1.1.3). Catalysed by homoserine dehydrogenase: VDBG_08211.
4. L-Homoserine <=> O-Phospho-L-homoserine. ATP + L-Homoserine <=> ADP + O-Phospho-L-homoserine (R01771, EC 2.7.1.39). Catalysed by homoserine kinase: VDBG_01699.
5. O-Phospho-L-homoserine <=> L-Threonine. O-Phospho-L-homoserine + H2O <=> L-Threonine + Orthophosphate (R01466, EC 4.2.3.1). Catalysed by threonine synthase: VDBG_01554.

[Lycopene biosynthesis, geranylgeranyl-PP => lycopene (module M00097, complete in this genome)]
1. Geranylgeranyl diphosphate <=> Prephytoene diphosphate. 2 Geranylgeranyl diphosphate <=> Diphosphate + Prephytoene diphosphate (R02065, EC 2.5.1.32). Catalysed by 15-cis-phytoene synthase / lycopene beta-cyclase: VDBG_00706.
2. Prephytoene diphosphate <=> 15-cis-Phytoene. Prephytoene diphosphate <=> Diphosphate + 15-cis-Phytoene (R04218, EC 2.5.1.32). Catalysed by 15-cis-phytoene synthase / lycopene beta-cyclase: VDBG_00706.
3. 15-cis-Phytoene <=> 15,9'-dicis-Phytofluene. Reaction R09653. No gene is listed for this step.
4. 15,9'-dicis-Phytofluene <=> 9,15,9'-tricis-zeta-Carotene. Reaction R09654. No gene is listed for this step.
5. 9,15,9'-tricis-zeta-Carotene <=> 9,9'-dicis-zeta-Carotene. Reaction R09655. No gene is listed for this step.
6. 9,9'-dicis-zeta-Carotene <=> 7,9,9'-tricis-Neurosporene. Reaction R09656. No gene is listed for this step.
7. 7,9,9'-tricis-Neurosporene <=> 7,9,7',9'-tetracis-Lycopene. Reaction R09658. No gene is listed for this step.
8. 7,9,7',9'-tetracis-Lycopene <=> Lycopene. Reaction R07512. No gene is listed for this step.
9. From the product of step 2: 15-cis-Phytoene <=> all-trans-Phytofluene. 15-cis-Phytoene + Acceptor <=> all-trans-Phytofluene + Reduced acceptor (R09692, EC 1.3.99.30). Catalysed by phytoene desaturase (3,4-didehydrolycopene-forming): VDBG_00708.
10. all-trans-Phytofluene <=> all-trans-zeta-Carotene. all-trans-Phytofluene + Acceptor <=> all-trans-zeta-Carotene + Reduced acceptor (R04787, EC 1.3.99.30). Catalysed by phytoene desaturase (3,4-didehydrolycopene-forming): VDBG_00708.
11. all-trans-zeta-Carotene <=> all-trans-Neurosporene. all-trans-zeta-Carotene + Reduced acceptor + Oxygen <=> all-trans-Neurosporene + 2 H2O + Acceptor (R04798, EC 1.3.99.30). Catalysed by phytoene desaturase (3,4-didehydrolycopene-forming): VDBG_00708.
12. all-trans-Neurosporene <=> Lycopene. all-trans-Neurosporene + Reduced acceptor + Oxygen <=> Lycopene + Acceptor + 2 H2O (R04800, EC 1.3.99.30). Catalysed by phytoene desaturase (3,4-didehydrolycopene-forming): VDBG_00708.

[Pyrimidine deoxyribonucleotide biosynthesis, UDP => dTTP (module M00938, complete in this genome)]
1. UDP <=> dUDP. Reaction R02018 (VDBG_01511, VDBG_06996), as in step 7 of module M00053.
2. dUDP <=> dUTP. Reaction R02331 (VDBG_07668), as in step 8 of module M00053.
3. dUTP <=> dUMP. dUTP + H2O <=> dUMP + Diphosphate (R02100, EC 3.6.1.23). Catalysed by dUTP diphosphatase: VDBG_04772.
4. dUMP <=> dTMP. dUMP + 5,10-Methylenetetrahydrofolate <=> Dihydrofolate + dTMP (R02101, EC 2.1.1.45). Catalysed by thymidylate synthase: VDBG_03491.
5. dTMP <=> dTDP. ATP + dTMP <=> ADP + dTDP (R02094, EC 2.7.4.9). Catalysed by dTMP kinase: VDBG_06440.
6. dTDP <=> dTTP. ATP + dTDP <=> ADP + dTTP (R02093, EC 2.7.4.6). Catalysed by nucleoside-diphosphate kinase: VDBG_07668.

[Guanine ribonucleotide biosynthesis, IMP => GDP,GTP (module M00050, complete in this genome)]
1. IMP <=> Xanthosine 5'-phosphate. IMP + NAD+ + H2O <=> Xanthosine 5'-phosphate + NADH + H+ (R01130, EC 1.1.1.205). Catalysed by IMP dehydrogenase: VDBG_03785.
2. Xanthosine 5'-phosphate <=> GMP. ATP + Xanthosine 5'-phosphate + Ammonia <=> AMP + Diphosphate + GMP (R01230, EC 6.3.5.2). Catalysed by GMP synthase (glutamine-hydrolysing): VDBG_05169. Alternatively: ATP + Xanthosine 5'-phosphate + L-Glutamine + H2O <=> AMP + Diphosphate + GMP + L-Glutamate (R01231, EC 6.3.5.2). Catalysed by GMP synthase (glutamine-hydrolysing): VDBG_05169.
3. GMP <=> GDP. ATP + GMP <=> ADP + GDP (R00332, EC 2.7.4.8). Catalysed by guanylate kinase: VDBG_02482, VDBG_03338.
4. GDP <=> GTP. ATP + GDP <=> ADP + GTP (R00330, EC 2.7.4.6). Catalysed by nucleoside-diphosphate kinase: VDBG_07668.

[C1-unit interconversion, eukaryotes (module M00141, complete in this genome)]
1. Tetrahydrofolate <=> 5,10-Methylenetetrahydrofolate. 5,10-Methylenetetrahydrofolate + Glycine + H2O <=> Tetrahydrofolate + L-Serine (R00945, EC 2.1.2.1). Catalysed by glycine hydroxymethyltransferase: VDBG_03593, VDBG_07049.
2. 5,10-Methylenetetrahydrofolate <=> 5,10-Methenyltetrahydrofolate. 5,10-Methylenetetrahydrofolate + NADP+ <=> 5,10-Methenyltetrahydrofolate + NADPH (R01220, EC 1.5.1.5). Catalysed by methylenetetrahydrofolate dehydrogenase (NADP+) / methenyltetrahydrofolate cyclohydrolase / formyltetrahydrofolate synthetase: VDBG_04290. Alternatively: 5,10-Methylenetetrahydrofolate + NAD+ <=> 5,10-Methenyltetrahydrofolate + NADH (R01218, EC 1.5.1.15). Catalysed by methylenetetrahydrofolate dehydrogenase (NAD+): VDBG_06118.
3. 5,10-Methenyltetrahydrofolate <=> 10-Formyltetrahydrofolate. 5,10-Methenyltetrahydrofolate + H2O <=> 10-Formyltetrahydrofolate + H+ (R01655, EC 3.5.4.9). Catalysed by methylenetetrahydrofolate dehydrogenase (NADP+) / methenyltetrahydrofolate cyclohydrolase / formyltetrahydrofolate synthetase: VDBG_04290.
4. 10-Formyltetrahydrofolate <=> Tetrahydrofolate. Tetrahydrofolate + Formate + ATP <=> ADP + Orthophosphate + 10-Formyltetrahydrofolate (R00943, EC 6.3.4.3). Catalysed by methylenetetrahydrofolate dehydrogenase (NADP+) / methenyltetrahydrofolate cyclohydrolase / formyltetrahydrofolate synthetase: VDBG_04290.

[Biotin biosynthesis, pimeloyl-ACP/CoA => biotin (module M00123, complete in this genome)]
1. Pimeloyl-[acyl-carrier protein] <=> 8-Amino-7-oxononanoate. Pimeloyl-[acyl-carrier protein] + L-Alanine <=> 8-Amino-7-oxononanoate + Acyl-carrier protein + CO2 (R10124, EC 2.3.1.47). Catalysed by 8-amino-7-oxononanoate synthase: VDBG_02963, VDBG_07633.
2. New starting compound: Pimeloyl-CoA <=> 8-Amino-7-oxononanoate. Pimeloyl-CoA + L-Alanine <=> 8-Amino-7-oxononanoate + CoA + CO2 (R03210, EC 2.3.1.47). Catalysed by 8-amino-7-oxononanoate synthase: VDBG_02963, VDBG_07633.
3. 8-Amino-7-oxononanoate <=> 7,8-Diaminononanoate. S-Adenosyl-L-methionine + 8-Amino-7-oxononanoate <=> S-Adenosyl-4-methylthio-2-oxobutanoate + 7,8-Diaminononanoate (R03231, EC 2.6.1.62). Catalysed by bifunctional dethiobiotin synthetase / spermidine---8-amino-7-oxononanoate transaminase: VDBG_07632.
4. 7,8-Diaminononanoate <=> Dethiobiotin. ATP + 7,8-Diaminononanoate + CO2 <=> ADP + Orthophosphate + Dethiobiotin (R03182, EC 6.3.3.3). Catalysed by bifunctional dethiobiotin synthetase / spermidine---8-amino-7-oxononanoate transaminase: VDBG_07632.
5. Dethiobiotin <=> Biotin. Dethiobiotin + Sulfur donor + 2 S-Adenosyl-L-methionine + 2 e- + 2 H+ <=> Biotin + 2 L-Methionine + 2 5'-Deoxyadenosine (R01078, EC 2.8.1.6). Catalysed by biotin synthase: VDBG_03298.

[Sphingosine biosynthesis (module M00099, complete in this genome)]
1. Palmitoyl-CoA <=> 3-Dehydrosphinganine. Palmitoyl-CoA + L-Serine <=> 3-Dehydrosphinganine + CoA + CO2 (R01281, EC 2.3.1.50). Catalysed by serine palmitoyltransferase: VDBG_07422, VDBG_07722.
2. 3-Dehydrosphinganine <=> Sphinganine. Sphinganine + NADP+ <=> 3-Dehydrosphinganine + NADPH + H+ (R02978, EC 1.1.1.102). Catalysed by 3-dehydrosphinganine reductase: VDBG_06901.
3. Sphinganine <=> Dihydroceramide. Acyl-CoA + Sphinganine <=> CoA + Dihydroceramide (R06517, EC 2.3.1.297). Catalysed by very-long-chain ceramide synthase: VDBG_02291, VDBG_07031.
4. Dihydroceramide <=> N-Acylsphingosine. Dihydroceramide + 2 Ferrocytochrome b5 + Oxygen + 2 H+ <=> N-Acylsphingosine + 2 Ferricytochrome b5 + 2 H2O (R06519, EC 1.14.19.17). Catalysed by sphingolipid 4-desaturase/C4-monooxygenase: VDBG_00624.
5. N-Acylsphingosine <=> Sphingosine. N-Acylsphingosine + H2O <=> Fatty acid + Sphingosine (R01494, EC 3.5.1.23). Catalysed by neutral ceramidase: VDBG_08059.

[Galacturonate degradation, fungi, galacturonate => glycerol (module M00630, complete in this genome)]
1. D-Galacturonate <=> L-Galactonate. L-Galactonate + NADP+ <=> D-Galacturonate + NADPH + H+ (R07676, EC 1.1.1.365, 1.1.1.-). Catalysed by D-galacturonate reductase: VDBG_00211; D-galacturonate reductase: VDBG_01939. Alternatively: L-Galactonate + NAD+ <=> D-Galacturonate + NADH + H+ (R10565, EC 1.1.1.-). Catalysed by D-galacturonate reductase: VDBG_00211.
2. L-Galactonate <=> 2-Dehydro-3-deoxy-L-galactonate. L-Galactonate <=> 2-Dehydro-3-deoxy-L-galactonate + H2O (R10532, EC 4.2.1.146). Catalysed by L-galactonate dehydratase: VDBG_08188.
3. 2-Dehydro-3-deoxy-L-galactonate <=> L-Glyceraldehyde. 2-Dehydro-3-deoxy-L-galactonate <=> Pyruvate + L-Glyceraldehyde (R10550, EC 4.1.2.54). Catalysed by L-threo-3-deoxy-hexylosonate aldolase: VDBG_00212.
4. L-Glyceraldehyde <=> Glycerol. L-Glyceraldehyde + NADPH + H+ <=> Glycerol + NADP+ (R10563, EC 1.1.1.372). Catalysed by L-glyceraldehyde reductase: VDBG_01436, VDBG_02764.

[N-glycan precursor trimming (module M00073, complete in this genome)]
1. (Glc)3 (GlcNAc)2 (Man)9 (Asn)1 <=> (Glc)2 (GlcNAc)2 (Man)9 (Asn)1. H2O + G00009 <=> beta-D-Glucose + G00171 (R05979, EC 3.2.1.106). Catalysed by mannosyl-oligosaccharide glucosidase: VDBG_00104.
2. (Glc)2 (GlcNAc)2 (Man)9 (Asn)1 <=> (Glc)1 (GlcNAc)2 (Man)9 (Asn)1. H2O + G00171 <=> D-Glucose + G00010 (R05980, EC 3.2.1.207). Catalysed by mannosyl-oligosaccharide alpha-1,3-glucosidase: VDBG_07666.
3. (Glc)1 (GlcNAc)2 (Man)9 (Asn)1 <=> (GlcNAc)2 (Man)9 (Asn)1. H2O + G00010 <=> D-Glucose + G00011 (R05981, EC 3.2.1.207). Catalysed by mannosyl-oligosaccharide alpha-1,3-glucosidase: VDBG_07666.
4. (GlcNAc)2 (Man)9 (Asn)1 <=> (GlcNAc)2 (Man)8 (Asn)1. H2O + G00011 <=> D-Mannose + G10694 (R06722, EC 3.2.1.209). Catalysed by endoplasmic reticulum Man9GlcNAc2 1,2-alpha-mannosidase: VDBG_06023.
5. (GlcNAc)2 (Man)8 (Asn)1 <=> (GlcNAc)2 (Man)5 (Asn)1. G10694 + 3 H2O <=> G00012 + 3 D-Mannose (R12479, EC 3.2.1.113). Catalysed by mannosyl-oligosaccharide alpha-1,2-mannosidase: VDBG_00660, VDBG_03641, VDBG_06255, VDBG_07367, VDBG_09835.

[GABA (gamma-Aminobutyrate) shunt (module M00027, complete in this genome)]
1. L-Glutamate <=> 4-Aminobutanoate. L-Glutamate <=> 4-Aminobutanoate + CO2 (R00261, EC 4.1.1.15). Catalysed by glutamate decarboxylase: VDBG_01731, VDBG_08523.
2. 4-Aminobutanoate <=> Succinate semialdehyde. 4-Aminobutanoate + 2-Oxoglutarate <=> Succinate semialdehyde + L-Glutamate (R01648, EC 2.6.1.19). Catalysed by 4-aminobutyrate aminotransferase / (S)-3-amino-2-methylpropionate transaminase: VDBG_08737, VDBG_09333.
3. Succinate semialdehyde <=> Succinate. Succinate semialdehyde + NAD+ + H2O <=> Succinate + NADH + H+ (R00713, EC 1.2.1.16). Catalysed by succinate-semialdehyde dehydrogenase / glutarate-semialdehyde dehydrogenase: VDBG_06191, VDBG_07225, VDBG_09334, VDBG_09437. Alternatively: Succinate semialdehyde + NADP+ + H2O <=> Succinate + NADPH + H+ (R00714, EC 1.2.1.16, 1.2.1.79). Catalysed by succinate-semialdehyde dehydrogenase / glutarate-semialdehyde dehydrogenase: VDBG_06191, VDBG_07225, VDBG_09334, VDBG_09437.

[Adenine ribonucleotide biosynthesis, IMP => ADP,ATP (module M00049, complete in this genome)]
1. IMP <=> N6-(1,2-Dicarboxyethyl)-AMP. GTP + IMP + L-Aspartate <=> GDP + Orthophosphate + N6-(1,2-Dicarboxyethyl)-AMP (R01135, EC 6.3.4.4). Catalysed by adenylosuccinate synthase: VDBG_04738.
2. N6-(1,2-Dicarboxyethyl)-AMP <=> AMP. N6-(1,2-Dicarboxyethyl)-AMP <=> Fumarate + AMP (R01083, EC 4.3.2.2). Catalysed by adenylosuccinate lyase: VDBG_08011.
3. AMP => ADP. ATP + AMP <=> 2 ADP (R00127, EC 2.7.4.3). Catalysed by adenylate kinase: VDBG_04000; adenylate kinase: VDBG_00013. Alternatively: Nucleoside triphosphate + AMP <=> NDP + ADP (R00333, EC 2.7.4.10). Catalysed by nucleoside-triphosphate--adenylate kinase: VDBG_03814.
4. ADP <=> ATP. ATP + NDP <=> ADP + Nucleoside triphosphate (R00331, EC 2.7.4.6). Catalysed by nucleoside-diphosphate kinase: VDBG_07668.

[Formaldehyde assimilation, xylulose monophosphate pathway (module M00344, complete in this genome)]
1. Formaldehyde <=> Glycerone. D-Xylulose 5-phosphate + Formaldehyde <=> D-Glyceraldehyde 3-phosphate + Glycerone (R01440, EC 2.2.1.3). Catalysed by dihydroxyacetone synthase: VDBG_01162.
2. Glycerone <=> Glycerone phosphate. ATP + Glycerone <=> ADP + Glycerone phosphate (R01011, EC 2.7.1.29). Catalysed by triose/dihydroxyacetone kinase / FAD-AMP lyase (cyclizing): VDBG_07518, VDBG_07610, VDBG_07776.
3. Glycerone phosphate <=> D-Fructose 1,6-bisphosphate. Reaction R01068 (VDBG_05624, VDBG_09270), as in step 4 of module M00001.
4. D-Fructose 1,6-bisphosphate <=> D-Fructose 6-phosphate. D-Fructose 1,6-bisphosphate + H2O <=> D-Fructose 6-phosphate + Orthophosphate (R00762, EC 3.1.3.11). Catalysed by fructose-1,6-bisphosphatase I: VDBG_08209.

[Assimilatory sulfate reduction, sulfate => H2S (module M00176, complete in this genome)]
1. Sulfate <=> Adenylyl sulfate. ATP + Sulfate <=> Diphosphate + Adenylyl sulfate (R00529, EC 2.7.7.4). Catalysed by sulfate adenylyltransferase: VDBG_01998.
2. Adenylyl sulfate <=> 3'-Phosphoadenylyl sulfate. ATP + Adenylyl sulfate <=> ADP + 3'-Phosphoadenylyl sulfate (R00509, EC 2.7.1.25). Catalysed by adenylylsulfate kinase: VDBG_05833.
3. 3'-Phosphoadenylyl sulfate <=> Sulfite. Thioredoxin + 3'-Phosphoadenylyl sulfate <=> Thioredoxin disulfide + Sulfite + Adenosine 3',5'-bisphosphate (R02021, EC 1.8.4.8). Catalysed by phosphoadenosine phosphosulfate reductase: VDBG_06461.
4. Sulfite <=> Hydrogen sulfide. Hydrogen sulfide + 3 NADP+ + 3 H2O <=> Sulfite + 3 NADPH + 3 H+ (R00858, EC 1.8.1.2). Catalysed by sulfite reductase (NADPH) flavoprotein alpha-component: VDBG_07923; sulfite reductase (NADPH) hemoprotein beta-component: VDBG_08347.

[Glycine cleavage system (module M00621, complete in this genome)]
1. Glycine + Lipoylprotein <=> [Protein]-S8-aminomethyldihydrolipoyllysine + CO2 (R03425, EC 1.4.4.2). Catalysed by glycine cleavage system P protein (glycine dehydrogenase): VDBG_02257.
2. [Protein]-S8-aminomethyldihydrolipoyllysine + Tetrahydrofolate <=> Dihydrolipoylprotein + 5,10-Methylenetetrahydrofolate + Ammonia (R04125, EC 2.1.2.10). Catalysed by glycine cleavage system T protein (aminomethyltransferase): VDBG_04426.
3. Dihydrolipoylprotein <=> Lipoylprotein. Dihydrolipoylprotein + NAD+ <=> Lipoylprotein + NADH + H+ (R03815, EC 1.8.1.4). Catalysed by dihydrolipoyl dehydrogenase: VDBG_09693.
4. From the substrate of step 2: Glycine + Tetrahydrofolate <=> Ammonia + 5,10-Methylenetetrahydrofolate. Glycine + Tetrahydrofolate + NAD+ <=> 5,10-Methylenetetrahydrofolate + Ammonia + CO2 + NADH + H+ (R01221, EC 1.4.1.27). Catalysed by glycine cleavage system P protein (glycine dehydrogenase): VDBG_02257; dihydrolipoyl dehydrogenase: VDBG_09693; glycine cleavage system T protein (aminomethyltransferase): VDBG_04426; glycine cleavage system H protein: VDBG_06526.

[Galactose degradation, Leloir pathway, galactose => alpha-D-glucose-1P (module M00632, complete in this genome)]
1. D-Galactose <=> alpha-D-Galactose (R10619, EC 5.1.3.3). Catalysed by aldose 1-epimerase: VDBG_03084, VDBG_05284, VDBG_09530.
2. alpha-D-Galactose <=> alpha-D-Galactose 1-phosphate. ATP + alpha-D-Galactose <=> ADP + alpha-D-Galactose 1-phosphate (R01092, EC 2.7.1.6). Catalysed by galactokinase: VDBG_06407.
3. alpha-D-Galactose 1-phosphate + UDP-glucose <=> UDP-alpha-D-galactose + D-Glucose 1-phosphate. UDP-glucose + alpha-D-Galactose 1-phosphate <=> D-Glucose 1-phosphate + UDP-alpha-D-galactose (R00955, EC 2.7.7.12). Catalysed by UDPglucose--hexose-1-phosphate uridylyltransferase: VDBG_01137.
4. UDP-alpha-D-galactose <=> UDP-glucose. UDP-glucose <=> UDP-alpha-D-galactose (R00291, EC 5.1.3.2). Catalysed by UDP-glucose 4-epimerase: VDBG_01267.

[Assimilatory nitrate reduction, nitrate => ammonia (module M00531, complete in this genome)]
1. Nitrate <=> Nitrite. Nitrite + NAD+ + H2O <=> Nitrate + NADH + H+ (R00794, EC 1.7.1.1, 1.7.1.2). Catalysed by nitrate reductase (NAD(P)H): VDBG_00766, VDBG_06582. Alternatively: Nitrite + NADP+ + H2O <=> Nitrate + NADPH + H+ (R00796, EC 1.7.1.2, 1.7.1.3). Catalysed by nitrate reductase (NAD(P)H): VDBG_00766, VDBG_06582.
2. Nitrite <=> Ammonia. Ammonia + 3 NAD+ + 2 H2O <=> Nitrite + 3 NADH + 3 H+ (R00787, EC 1.7.1.4). Catalysed by nitrite reductase (NAD(P)H): VDBG_08065. Alternatively: Ammonia + 3 NADP+ + 2 H2O <=> Nitrite + 3 NADPH + 3 H+ (R00789, EC 1.7.1.4). Catalysed by nitrite reductase (NAD(P)H): VDBG_08065.

[Leucine biosynthesis, 2-oxoisovalerate => 2-oxoisocaproate (module M00432, complete in this genome)]
1. 3-Methyl-2-oxobutanoic acid + Acetyl-CoA <=> alpha-Isopropylmalate. alpha-Isopropylmalate + CoA <=> Acetyl-CoA + 3-Methyl-2-oxobutanoic acid + H2O (R01213, EC 2.3.3.13). Catalysed by 2-isopropylmalate synthase: VDBG_06142.
2. alpha-Isopropylmalate => (2R,3S)-3-Isopropylmalate. alpha-Isopropylmalate <=> 2-Isopropylmaleate + H2O (R03968, EC 4.2.1.33). Catalysed by 3-isopropylmalate dehydratase: VDBG_00954. Then: (2R,3S)-3-Isopropylmalate <=> 2-Isopropylmaleate + H2O (R04001, EC 4.2.1.33). Catalysed by 3-isopropylmalate dehydratase: VDBG_00954.
3. (2R,3S)-3-Isopropylmalate <=> 4-Methyl-2-oxopentanoate. (2R,3S)-3-Isopropylmalate + NAD+ <=> (2S)-2-Isopropyl-3-oxosuccinate + NADH + H+ (R04426, EC 1.1.1.85). Catalysed by 3-isopropylmalate dehydrogenase: VDBG_08810, VDBG_10025. Then: 4-Methyl-2-oxopentanoate + CO2 <=> (2S)-2-Isopropyl-3-oxosuccinate (R01652). Non-enzymatic.

[Triacylglycerol biosynthesis (module M00089, complete in this genome)]
1. sn-Glycerol 3-phosphate <=> 1-Acyl-sn-glycerol 3-phosphate. sn-Glycerol 3-phosphate + Acyl-CoA <=> 1-Acyl-sn-glycerol 3-phosphate + CoA (R00851, EC 2.3.1.15). Catalysed by glycerol-3-phosphate O-acyltransferase / dihydroxyacetone phosphate acyltransferase: VDBG_08044.
2. 1-Acyl-sn-glycerol 3-phosphate <=> Phosphatidate. Phosphatidate + CoA <=> 1-Acyl-sn-glycerol 3-phosphate + Acyl-CoA (R02241, EC 2.3.1.51). Catalysed by lysophosphatidate acyltransferase: VDBG_02579; lysophospholipid acyltransferase: VDBG_08629; TAG lipase / steryl ester hydrolase / phospholipase A2 / LPA acyltransferase: VDBG_07116; 1-acylglycerol-3-phosphate O-acyltransferase: VDBG_09383.
3. Phosphatidate <=> 1,2-Diacyl-sn-glycerol. Phosphatidate + H2O <=> 1,2-Diacyl-sn-glycerol + Orthophosphate (R02239, EC 3.1.3.4). Catalysed by phosphatidate phosphatase LPIN: VDBG_07233.
4. 1,2-Diacyl-sn-glycerol <=> Triacylglycerol. Triacylglycerol + CoA <=> 1,2-Diacyl-sn-glycerol + Acyl-CoA (R02251, EC 2.3.1.20). Catalysed by diacylglycerol O-acyltransferase 1: VDBG_08786.

[Neurosporaxanthin biosynthesis, fungi, lycopene => neurosporaxanthin (module M01042, complete in this genome)]
1. Lycopene <=> 3,4-Dehydrolycopene. Lycopene + Reduced acceptor + Oxygen <=> 3,4-Dehydrolycopene + Acceptor + H2O (R07518, EC 1.3.99.30). Catalysed by phytoene desaturase (3,4-didehydrolycopene-forming): VDBG_00708.
2. 3,4-Dehydrolycopene <=> Torulene (R10508, EC 5.5.1.19). Catalysed by 15-cis-phytoene synthase / lycopene beta-cyclase: VDBG_00706.
3. Torulene <=> 4'-Apo-beta,psi-caroten-4'-al. Torulene + Oxygen <=> 4'-Apo-beta,psi-caroten-4'-al + 3-Methyl-2-butenal (R09782, EC 1.13.11.59). Catalysed by torulene dioxygenase: VDBG_07602.
4. 4'-Apo-beta,psi-caroten-4'-al <=> Neurosporaxanthin. 4'-Apo-beta,psi-caroten-4'-al + NAD+ + H2O <=> Neurosporaxanthin + NADH + H+ (R09783, EC 1.2.1.82). Catalysed by beta-apo-4'-carotenal oxygenase: VDBG_04258.

[Serine biosynthesis, glycerate-3P => serine (module M00020, complete in this genome)]
1. 3-Phospho-D-glycerate <=> 3-Phosphonooxypyruvate. 3-Phospho-D-glycerate + NAD+ <=> 3-Phosphonooxypyruvate + NADH + H+ (R01513, EC 1.1.1.95). Catalysed by D-3-phosphoglycerate dehydrogenase / 2-oxoglutarate reductase: VDBG_00015, VDBG_08100.
2. 3-Phosphonooxypyruvate <=> O-Phospho-L-serine. O-Phospho-L-serine + 2-Oxoglutarate <=> 3-Phosphonooxypyruvate + L-Glutamate (R04173, EC 2.6.1.52). Catalysed by phosphoserine aminotransferase: VDBG_00093.
3. O-Phospho-L-serine <=> L-Serine. O-Phospho-L-serine + H2O <=> L-Serine + Orthophosphate (R00582, EC 3.1.3.3). Catalysed by phosphoserine phosphatase: VDBG_06462.

[Phenylalanine biosynthesis, chorismate => phenylpyruvate => phenylalanine (module M00024, complete in this genome)]
1. Chorismate <=> Prephenate (R01715, EC 5.4.99.5). Catalysed by chorismate mutase: VDBG_00943.
2. Prephenate <=> Phenylpyruvate. Prephenate <=> Phenylpyruvate + H2O + CO2 (R01373, EC 4.2.1.51). Catalysed by prephenate dehydratase: VDBG_06759.
3. Phenylpyruvate <=> L-Phenylalanine. L-Phenylalanine + 2-Oxoglutarate <=> Phenylpyruvate + L-Glutamate (R00694, EC 2.6.1.1, 2.6.1.5, 2.6.1.57, 2.6.1.9). Catalysed by histidinol-phosphate aminotransferase: VDBG_00987; aromatic amino acid aminotransferase I / 2-aminoadipate transaminase: VDBG_04940; aspartate aminotransferase, mitochondrial: VDBG_04026.

[C10-C20 isoprenoid biosynthesis, non-plant eukaryotes (module M00367, complete in this genome)]
1. Dimethylallyl diphosphate + Isopentenyl diphosphate <=> Geranyl diphosphate. Dimethylallyl diphosphate + Isopentenyl diphosphate <=> Diphosphate + Geranyl diphosphate (R01658, EC 2.5.1.1). Catalysed by farnesyl diphosphate synthase: VDBG_00246; geranylgeranyl diphosphate synthase, type III: VDBG_00286.
2. Geranyl diphosphate + Isopentenyl diphosphate <=> trans,trans-Farnesyl diphosphate. Geranyl diphosphate + Isopentenyl diphosphate <=> Diphosphate + trans,trans-Farnesyl diphosphate (R02003, EC 2.5.1.10). Catalysed by farnesyl diphosphate synthase: VDBG_00246; geranylgeranyl diphosphate synthase, type III: VDBG_00286.
3. trans,trans-Farnesyl diphosphate + Isopentenyl diphosphate <=> Geranylgeranyl diphosphate. trans,trans-Farnesyl diphosphate + Isopentenyl diphosphate <=> Diphosphate + Geranylgeranyl diphosphate (R02061, EC 2.5.1.29). Catalysed by geranylgeranyl diphosphate synthase, type III: VDBG_00286.

[Proline biosynthesis, glutamate => proline (module M00015, complete in this genome)]
1. L-Glutamate <=> L-Glutamyl 5-phosphate. ATP + L-Glutamate <=> ADP + L-Glutamyl 5-phosphate (R00239, EC 2.7.2.11). Catalysed by glutamate 5-kinase: VDBG_08829.
2. L-Glutamyl 5-phosphate <=> L-Glutamate 5-semialdehyde. L-Glutamate 5-semialdehyde + Orthophosphate + NADP+ <=> L-Glutamyl 5-phosphate + NADPH + H+ (R03313, EC 1.2.1.41). Catalysed by glutamate-5-semialdehyde dehydrogenase: VDBG_00300.
3. L-Glutamate 5-semialdehyde <=> (S)-1-Pyrroline-5-carboxylate. L-Glutamate 5-semialdehyde <=> (S)-1-Pyrroline-5-carboxylate + H2O (R03314). Non-enzymatic.
4. (S)-1-Pyrroline-5-carboxylate <=> L-Proline. L-Proline + NADP+ <=> (S)-1-Pyrroline-5-carboxylate + NADPH + H+ (R01251, EC 1.5.1.2). Catalysed by pyrroline-5-carboxylate reductase: VDBG_06353, VDBG_08445.

[Acylglycerol degradation (module M00098, complete in this genome)]
1. Triacylglycerol <=> 1,2-Diacyl-sn-glycerol. Triacylglycerol + H2O <=> 1,2-Diacyl-sn-glycerol + Fatty acid (R02250, EC 3.1.1.3). Catalysed by triacylglycerol lipase: VDBG_04283; TAG lipase / steryl ester hydrolase / phospholipase A2 / LPA acyltransferase: VDBG_07116; TAG lipase / lysophosphatidylethanolamine acyltransferase: VDBG_04536; lipase ATG15: VDBG_02824.
2. 1,2-Diacyl-sn-glycerol <=> 1-Acylglycerol. 1,2-Diacyl-sn-glycerol + H2O <=> 1-Acylglycerol + Fatty acid (R02687, EC 3.1.1.3). Catalysed by triacylglycerol lipase: VDBG_04283; TAG lipase / steryl ester hydrolase / phospholipase A2 / LPA acyltransferase: VDBG_07116; TAG lipase / lysophosphatidylethanolamine acyltransferase: VDBG_04536; lipase ATG15: VDBG_02824.
3. 1-Acylglycerol <=> Glycerol. 1-Acylglycerol + H2O <=> Glycerol + Fatty acid (R01351, EC 3.1.1.23). Catalysed by acylglycerol lipase: VDBG_09346; acylglycerol lipase: VDBG_00175.

[UDP-Glc biosynthesis, Glc => UDP-Glc (module M00549, complete in this genome)]
1. alpha-D-Glucose <=> alpha-D-Glucose 6-phosphate. Reaction R01786 (VDBG_01639, VDBG_04542, VDBG_08000, VDBG_09876), as in step 1 of module M00001.
2. alpha-D-Glucose 6-phosphate <=> D-Glucose 1-phosphate. D-Glucose 1-phosphate <=> alpha-D-Glucose 6-phosphate (R00959, EC 5.4.2.2). Catalysed by phosphoglucomutase: VDBG_06171.
3. D-Glucose 1-phosphate <=> UDP-glucose. UTP + D-Glucose 1-phosphate <=> Diphosphate + UDP-glucose (R00289, EC 2.7.7.9). Catalysed by UTP--glucose-1-phosphate uridylyltransferase: VDBG_05863.

[Pectin degradation (module M00081, complete in this genome)]
1. Pectin <=> Pectate. Pectin + n H2O <=> n Methanol + Pectate (R02362, EC 3.1.1.11). Catalysed by pectinesterase: VDBG_01366, VDBG_06737.
2. Pectate <=> Digalacturonate. Pectate + H2O <=> Digalacturonate + Pectate (R02360, EC 3.2.1.15). Catalysed by polygalacturonase: VDBG_06437.
3. Digalacturonate <=> D-Galacturonate. Digalacturonate + H2O <=> 2 D-Galacturonate (R07413, EC 3.2.1.67). Catalysed by galacturan 1,4-alpha-galacturonidase: VDBG_01164, VDBG_01769, VDBG_02407, VDBG_05666, VDBG_06309, VDBG_06655, VDBG_07265, VDBG_07284, VDBG_08432, VDBG_08433.

[Phosphatidylcholine (PC) biosynthesis, PE => PC (module M00091, complete in this genome)]
1. Phosphatidylethanolamine <=> Phosphatidyl-N-methylethanolamine. S-Adenosyl-L-methionine + Phosphatidylethanolamine <=> S-Adenosyl-L-homocysteine + Phosphatidyl-N-methylethanolamine (R02056, EC 2.1.1.17). Catalysed by phosphatidylethanolamine/phosphatidyl-N-methylethanolamine N-methyltransferase: VDBG_08027; phosphatidylethanolamine N-methyltransferase: VDBG_00816.
2. Phosphatidyl-N-methylethanolamine <=> Phosphatidyl-N-dimethylethanolamine. S-Adenosyl-L-methionine + Phosphatidyl-N-methylethanolamine <=> S-Adenosyl-L-homocysteine + Phosphatidyl-N-dimethylethanolamine (R03424, EC 2.1.1.71). Catalysed by phosphatidylethanolamine/phosphatidyl-N-methylethanolamine N-methyltransferase: VDBG_08027.
3. Phosphatidyl-N-dimethylethanolamine <=> Phosphatidylcholine. S-Adenosyl-L-methionine + Phosphatidyl-N-dimethylethanolamine <=> S-Adenosyl-L-homocysteine + Phosphatidylcholine (R01320, EC 2.1.1.71). Catalysed by phosphatidylethanolamine/phosphatidyl-N-methylethanolamine N-methyltransferase: VDBG_08027.

[Phosphatidylethanolamine (PE) biosynthesis, ethanolamine => PE (module M00092, complete in this genome)]
1. Ethanolamine <=> Ethanolamine phosphate. ATP + Ethanolamine <=> ADP + Ethanolamine phosphate (R01468, EC 2.7.1.82). Catalysed by ethanolamine kinase: VDBG_05124.
2. Ethanolamine phosphate <=> CDP-ethanolamine. CTP + Ethanolamine phosphate <=> Diphosphate + CDP-ethanolamine (R02038, EC 2.7.7.14). Catalysed by ethanolamine-phosphate cytidylyltransferase: VDBG_01703.
3. CDP-ethanolamine <=> Phosphatidylethanolamine. CDP-ethanolamine + 1,2-Diacyl-sn-glycerol <=> CMP + Phosphatidylethanolamine (R02057, EC 2.7.8.1). Catalysed by ethanolaminephosphotransferase: VDBG_02099, VDBG_03826.

[Phosphatidylethanolamine (PE) biosynthesis, PA => PS => PE (module M00093, complete in this genome)]
1. Phosphatidate <=> CDP-diacylglycerol. CTP + Phosphatidate <=> Diphosphate + CDP-diacylglycerol (R01799, EC 2.7.7.41). Catalysed by phosphatidate cytidylyltransferase: VDBG_08572.
2. CDP-diacylglycerol <=> Phosphatidylserine. CDP-diacylglycerol + L-Serine <=> CMP + Phosphatidylserine (R01800, EC 2.7.8.8). Catalysed by CDP-diacylglycerol---serine O-phosphatidyltransferase: VDBG_09710.
3. Phosphatidylserine <=> Phosphatidylethanolamine. Phosphatidylserine <=> Phosphatidylethanolamine + CO2 (R02055, EC 4.1.1.65). Catalysed by phosphatidylserine decarboxylase: VDBG_04273, VDBG_09443.

[Arginine biosynthesis, ornithine => arginine (module M00844, complete in this genome)]
1. Carbamoyl phosphate + L-Ornithine <=> L-Citrulline. Carbamoyl phosphate + L-Ornithine <=> Orthophosphate + L-Citrulline (R01398, EC 2.1.3.3). Catalysed by ornithine carbamoyltransferase: VDBG_01595.
2. L-Citrulline + L-Aspartate <=> N-(L-Arginino)succinate. ATP + L-Citrulline + L-Aspartate <=> AMP + Diphosphate + N-(L-Arginino)succinate (R01954, EC 6.3.4.5). Catalysed by argininosuccinate synthase: VDBG_08254.
3. N-(L-Arginino)succinate <=> L-Arginine + Fumarate. N-(L-Arginino)succinate <=> Fumarate + L-Arginine (R01086, EC 4.3.2.1). Catalysed by argininosuccinate lyase: VDBG_01104.

[Glycogen biosynthesis, glucose-1P => glycogen/starch (module M00854, complete in this genome)]
1. D-Glucose 1-phosphate <=> UDP-glucose. Reaction R00289 (VDBG_05863), as in step 3 of module M00549.
2. UDP-glucose <=> Amylose. UDP-glucose + Amylose <=> UDP + Amylose (R00292, EC 2.4.1.11). Catalysed by glycogen synthase: VDBG_04164; glycogenin: VDBG_09361.
3. From the substrate of step 1: D-Glucose 1-phosphate <=> ADP-glucose. Reaction R00948. No gene is listed for this step.
4. ADP-glucose <=> Amylose. Reaction R02421. No gene is listed for this step.
5. Amylose <=> Starch (R02110, EC 2.4.1.18). Catalysed by 1,4-alpha-glucan branching enzyme: VDBG_03406.

[GDP-Man biosynthesis, Man => GDP-Man (module M01015, complete in this genome)]
1. D-Mannose <=> D-Mannose 6-phosphate. ATP + D-Mannose <=> ADP + D-Mannose 6-phosphate (R01326, EC 2.7.1.1). Catalysed by hexokinase: VDBG_01639, VDBG_04542, VDBG_08000, VDBG_09876.
2. D-Mannose 6-phosphate <=> D-Mannose 1-phosphate (R01818, EC 5.4.2.8). Catalysed by phosphomannomutase: VDBG_04592.
